Cardiolipin Biosynthesis CL(i-14:0/16:0/23:0/a-25:0) (SMP0235757, PW237502)

Organism: Homo sapiens
Category: Metabolite Pathway / Metabolic

Summary:
Cardiolipin (CL) is an important component of the inner mitochondrial membrane where it constitutes about 20% of the total lipid composition. It is essential for the optimal function of numerous enzymes that are involved in mitochondrial energy metabolism (Wikipedia). Cardiolipin biosynthesis occurs mainly in the mitochondria, but there also exists an alternative synthesis route for CDP-diacylglycerol that takes place in the endoplasmic reticulum. This second route may supplement this pathway. All membrane-localized enzymes are coloured dark green in the image. First, dihydroxyacetone phosphate (or glycerone phosphate) from glycolysis is used by the cytosolic enzyme glycerol-3-phosphate dehydrogenase [NAD(+)] to synthesize sn-glycerol 3-phosphate. Second, the mitochondrial outer membrane enzyme glycerol-3-phosphate acyltransferase esterifies an acyl-group to the sn-1 position of sn-glycerol 3-phosphate to form 1-acyl-sn-glycerol 3-phosphate (lysophosphatidic acid or LPA). Third, the enzyme 1-acyl-sn-glycerol-3-phosphate acyltransferase converts LPA into phosphatidic acid (PA or 1,2-diacyl-sn-glycerol 3-phosphate) by esterifying an acyl-group to the sn-2 position of the glycerol backbone. PA is then transferred to the inner mitochondrial membrane to continue cardiolipin synthesis. Fourth, magnesium-dependent phosphatidate cytidylyltransferase catalyzes the conversion of PA into CDP-diacylglycerol. Fifth, CDP-diacylglycerol--glycerol-3-phosphate 3-phosphatidyltransferase synthesizes phosphatidylglycerophosphate (PGP). Sixth, phosphatidylglycerophosphatase and protein-tyrosine phosphatase dephosphorylates PGP to form phosphatidylglycerol (PG). Last, cardiolipin synthase catalyzes the synthesis of cardiolipin by transferring a phosphatidyl group from a second CDP-diacylglycerol to PG. It requires a divalent metal cation cofactor.

Reactions among these elements:
1. Dihydroxyacetone phosphate + NADH => Glycerol 3-phosphate + NAD; enzyme: Glycerol-3-phosphate dehydrogenase [NAD(+)], cytoplasmic (GPD1)
2. Isotetradecanoyl-CoA + Glycerol 3-phosphate => Coenzyme A + LysoPA(i-14:0/0:0); enzyme: Glycerol-3-phosphate acyltransferase (GPAM)

Proteins:
Glycerol-3-phosphate dehydrogenase [NAD(+)], cytoplasmic (GPD1, P21695); 1-Acyl-sn-glycerol-3-phosphate acyltransferase epsilon (AGPAT5, Q9NUQ2); Phosphatidate cytidylyltransferase 2 (CDS2, O95674); CDP-diacylglycerol--glycerol-3-phosphate 3-phosphatidyltransferase, mitochondrial (PGS1, Q32NB8); Phosphatidylglycerophosphatase and protein-tyrosine phosphatase 1 (PTPMT1, Q8WUK0); Cardiolipin synthase (CRLS1, Q9UJA2); Glycerol-3-phosphate acyltransferase

Genes in the diagram:
GPAM

Metabolites:
Coenzyme A; Cytidine monophosphate; Cytidine triphosphate; Dihydroxyacetone phosphate; Glycerol 3-phosphate; Hydrogen Ion; Isotetradecanoyl-CoA; LysoPA(i-14:0/0:0); NAD; NADH; PG(16:0/16:0); Phosphate; Pyrophosphate; Water

References:
PMID 16678169, PMID 21173190, PMID 22409430, PMID 16460752, PMID 24549054, PMID 7772607, PMID 14702039, PMID 17974005